Pathway: Microbial metabolism in diverse environments - Wolbachia endosymbiont of Diaphorina citri
KEGG pathway wenc01120
Organism: Wolbachia endosymbiont of Diaphorina citri (Prokaryotes > Bacteria > Alphaproteobacteria > Wolbachia)
Genes are placed on KEGG's reference pathway by orthology. The organism may not use every step.
Only part of this genome's gene assignments is listed here.
Class: Pathway map

Pentose phosphate pathway, non-oxidative phase, fructose-6P => ribose-5P (module M00007, partly present)
Step 1: D-Fructose 6-phosphate + D-Glyceraldehyde 3-phosphate <=> D-Erythrose 4-phosphate + D-Xylulose 5-phosphate (R01067, EC 2.2.1.1). Catalysed by transketolase: tkt (FK497_01015).
Step 2: D-Erythrose 4-phosphate + D-Fructose 6-phosphate <=> Sedoheptulose 7-phosphate + D-Glyceraldehyde 3-phosphate. Sedoheptulose 7-phosphate + D-Glyceraldehyde 3-phosphate <=> D-Erythrose 4-phosphate + D-Fructose 6-phosphate (R08575, EC 2.2.1.2). Catalysed by transaldolase: fsa (FK497_01645).
Step 3: Sedoheptulose 7-phosphate + D-Glyceraldehyde 3-phosphate <=> D-Ribose 5-phosphate + D-Xylulose 5-phosphate (R01641, EC 2.2.1.1). Catalysed by transketolase: tkt.
Step 4: D-Xylulose 5-phosphate <=> D-Ribulose 5-phosphate. D-Ribulose 5-phosphate <=> D-Xylulose 5-phosphate (R01529, EC 5.1.3.1). Catalysed by ribulose-phosphate 3-epimerase: FK497_02975.
Step 5: D-Ribulose 5-phosphate <=> D-Ribose 5-phosphate. Reaction R01056.

Further reactions
  Propanoyl-CoA <=> (S)-Methylmalonyl-CoA. ATP + Propanoyl-CoA + HCO3- <=> ADP + Orthophosphate + (S)-Methylmalonyl-CoA (R01859, EC 6.4.1.3). Catalysed by propionyl-CoA carboxylase alpha subunit: FK497_04410.
  Succinate <=> Fumarate. Quinone + Succinate <=> Hydroquinone + Fumarate (R02164, EC 1.3.5.1). Catalysed by succinate dehydrogenase flavoprotein subunit: FK497_04850; succinate dehydrogenase iron-sulfur subunit: FK497_04740; succinate dehydrogenase cytochrome b subunit: sdhC (FK497_02080); succinate dehydrogenase membrane anchor subunit: sdhD (FK497_02075).
  Fumarate <=> (S)-Malate. (S)-Malate <=> Fumarate + H2O (R01082, EC 4.2.1.2). Catalysed by fumarate hydratase, class II: fumC (FK497_00660).
  Oxaloacetate <=> (S)-Malate. (S)-Malate + NAD+ <=> Oxaloacetate + NADH + H+ (R00342, EC 1.1.1.37). Catalysed by malate dehydrogenase: mdh (FK497_02370).
  Succinate <=> Succinyl-CoA. ATP + Succinate + CoA <=> ADP + Orthophosphate + Succinyl-CoA (R00405, EC 6.2.1.5). Catalysed by succinyl-CoA synthetase alpha subunit: sucD (FK497_02790); succinyl-CoA synthetase beta subunit: sucC (FK497_02785).
  2-Oxoglutarate <=> Isocitrate. Isocitrate + NADP+ <=> 2-Oxoglutarate + CO2 + NADPH + H+ (R00267, EC 1.1.1.42). Catalysed by isocitrate dehydrogenase: icd (FK497_04565).
  Isocitrate <=> cis-Aconitate. Isocitrate <=> cis-Aconitate + H2O (R01900, EC 4.2.1.3). Catalysed by aconitate hydratase A / 2-methylisocitrate dehydratase: acnA (FK497_01970).
  cis-Aconitate <=> Citrate. Citrate <=> cis-Aconitate + H2O (R01325, EC 4.2.1.3). Catalysed by aconitate hydratase A / 2-methylisocitrate dehydratase: acnA.
  Isocitrate <=> Oxalosuccinate. Isocitrate + NADP+ <=> Oxalosuccinate + NADPH + H+ (R01899, EC 1.1.1.42). Catalysed by isocitrate dehydrogenase: icd.
  Oxalosuccinate <=> 2-Oxoglutarate. Oxalosuccinate <=> 2-Oxoglutarate + CO2 (R00268, EC 1.1.1.42). Catalysed by isocitrate dehydrogenase: icd.
  3-Phospho-D-glyceroyl phosphate <=> D-Glyceraldehyde 3-phosphate. D-Glyceraldehyde 3-phosphate + Orthophosphate + NAD+ <=> 3-Phospho-D-glyceroyl phosphate + NADH + H+ (R01061, EC 1.2.1.12). Catalysed by glyceraldehyde 3-phosphate dehydrogenase (phosphorylating): gap (FK497_00390).
  D-Glyceraldehyde 3-phosphate + Glycerone phosphate <=> D-Fructose 1,6-bisphosphate. D-Fructose 1,6-bisphosphate <=> Glycerone phosphate + D-Glyceraldehyde 3-phosphate (R01068, EC 4.1.2.13). Catalysed by fructose-bisphosphate aldolase, class I: FK497_02015.
  D-Fructose 1,6-bisphosphate <=> D-Fructose 6-phosphate. D-Fructose 1,6-bisphosphate + H2O <=> D-Fructose 6-phosphate + Orthophosphate (R00762, EC 3.1.3.11). Catalysed by fructose-1,6-bisphosphatase II: glpX (FK497_07165).
  D-Erythrose 4-phosphate + Glycerone phosphate <=> Sedoheptulose 1,7-bisphosphate. Sedoheptulose 1,7-bisphosphate <=> Glycerone phosphate + D-Erythrose 4-phosphate (R01829, EC 4.1.2.13). Catalysed by fructose-bisphosphate aldolase, class I: FK497_02015.
  2-Phospho-D-glycerate <=> Phosphoenolpyruvate. 2-Phospho-D-glycerate <=> Phosphoenolpyruvate + H2O (R00658, EC 4.2.1.11). Catalysed by enolase 1/2/3: eno (FK497_00600).
  10-Formyltetrahydrofolate <=> 5,10-Methenyltetrahydrofolate. 5,10-Methenyltetrahydrofolate + H2O <=> 10-Formyltetrahydrofolate + H+ (R01655, EC 3.5.4.9). Catalysed by methylenetetrahydrofolate dehydrogenase (NADP+) / methenyltetrahydrofolate cyclohydrolase: folD (FK497_03675).
  5,10-Methenyltetrahydrofolate <=> 5,10-Methylenetetrahydrofolate. 5,10-Methylenetetrahydrofolate + NADP+ <=> 5,10-Methenyltetrahydrofolate + NADPH (R01220, EC 1.5.1.5). Catalysed by methylenetetrahydrofolate dehydrogenase (NADP+) / methenyltetrahydrofolate cyclohydrolase: folD.
  (2R)-3-Sulfolactate <=> 3-Sulfopyruvate. (2R)-3-Sulfolactate + NAD+ <=> 3-Sulfopyruvate + NADH + H+ (R07136, EC 1.1.1.37). Catalysed by malate dehydrogenase: mdh.
  4-Phospho-L-aspartate <=> L-Aspartate 4-semialdehyde. L-Aspartate 4-semialdehyde + Orthophosphate + NADP+ <=> 4-Phospho-L-aspartate + NADPH + H+ (R02291, EC 1.2.1.11). Catalysed by aspartate-semialdehyde dehydrogenase: FK497_03560.
  (Z)-But-2-ene-1,2,3-tricarboxylate <=> (2S,3R)-3-Hydroxybutane-1,2,3-tricarboxylate. (2S,3R)-3-Hydroxybutane-1,2,3-tricarboxylate <=> (Z)-But-2-ene-1,2,3-tricarboxylate + H2O (R04425, EC 4.2.1.99). Catalysed by aconitate hydratase A / 2-methylisocitrate dehydratase: acnA.
  Pyruvate <=> Acetyl-CoA. Pyruvate + CoA + NAD+ <=> Acetyl-CoA + CO2 + NADH + H+ (R00209, EC 1.2.1.104). Catalysed by pyruvate dehydrogenase E1 component subunit alpha: pdhA (FK497_07075); pyruvate dehydrogenase E1 component subunit beta: FK497_01120; dihydrolipoyl dehydrogenase: lpdA (FK497_03145), lpdA (FK497_07060).
  2-Oxoglutarate <=> Succinyl-CoA. 2-Oxoglutarate + CoA + NAD+ <=> Succinyl-CoA + CO2 + NADH + H+ (R08549, EC 1.2.1.105). Catalysed by dihydrolipoyl dehydrogenase: lpdA; 2-oxoglutarate dehydrogenase E2 component (dihydrolipoamide succinyltransferase): odhB (FK497_06310).
  5-Aminolevulinate <=> Porphobilinogen. 2 5-Aminolevulinate <=> Porphobilinogen + 2 H2O (R00036, EC 4.2.1.24). Catalysed by porphobilinogen synthase: hemB (FK497_01935).
  Porphobilinogen <=> Hydroxymethylbilane. 4 Porphobilinogen + H2O <=> Hydroxymethylbilane + 4 Ammonia (R00084, EC 2.5.1.61). Catalysed by hydroxymethylbilane synthase: hemC (FK497_03980).
  Ammonia <=> L-Glutamine. ATP + L-Glutamate + Ammonia <=> ADP + Orthophosphate + L-Glutamine (R00253, EC 6.3.1.2). Catalysed by glutamine synthetase: FK497_07805.
  D-Fructose 1-phosphate <=> Glycerone phosphate. D-Fructose 1-phosphate <=> Glycerone phosphate + D-Glyceraldehyde (R02568, EC 4.1.2.13). Catalysed by fructose-bisphosphate aldolase, class I: FK497_02015.
  Pyridoxamine <=> Pyridoxal. Pyridoxamine + H2O + Oxygen <=> Pyridoxal + Ammonia + Hydrogen peroxide (R01710, EC 1.4.3.5). Catalysed by pyridoxamine 5'-phosphate oxidase: pdxH (FK497_03085).
  Pyridoxine <=> Pyridoxal. Pyridoxine + Oxygen <=> Pyridoxal + Hydrogen peroxide (R01711, EC 1.4.3.5). Catalysed by pyridoxamine 5'-phosphate oxidase: pdxH.
  N-Succinyl-LL-2,6-diaminoheptanedioate <=> LL-2,6-Diaminoheptanedioate. N-Succinyl-LL-2,6-diaminoheptanedioate + H2O <=> Succinate + LL-2,6-Diaminoheptanedioate (R02734, EC 3.5.1.18). Catalysed by succinyl-diaminopimelate desuccinylase: dapE (FK497_04135).
  LL-2,6-Diaminoheptanedioate <=> meso-2,6-Diaminoheptanedioate (R02735, EC 5.1.1.7). Catalysed by diaminopimelate epimerase: FK497_02795.
  2,3,4,5-Tetrahydrodipicolinate <=> (2S,4S)-4-Hydroxy-2,3,4,5-tetrahydrodipicolinate. 2,3,4,5-Tetrahydrodipicolinate + NAD+ + H2O <=> (2S,4S)-4-Hydroxy-2,3,4,5-tetrahydrodipicolinate + NADH + H+ (R04198, EC 1.17.1.8). Catalysed by 4-hydroxy-tetrahydrodipicolinate reductase: FK497_06965.
  2,3,4,5-Tetrahydrodipicolinate <=> (2S,4S)-4-Hydroxy-2,3,4,5-tetrahydrodipicolinate. 2,3,4,5-Tetrahydrodipicolinate + NADP+ + H2O <=> (2S,4S)-4-Hydroxy-2,3,4,5-tetrahydrodipicolinate + NADPH + H+ (R04199, EC 1.17.1.8). Catalysed by 4-hydroxy-tetrahydrodipicolinate reductase: FK497_06965.
  2,3,4,5-Tetrahydrodipicolinate <=> N-Succinyl-2-L-amino-6-oxoheptanedioate. Succinyl-CoA + 2,3,4,5-Tetrahydrodipicolinate + H2O <=> CoA + N-Succinyl-2-L-amino-6-oxoheptanedioate (R04365, EC 2.3.1.117). Catalysed by 2,3,4,5-tetrahydropyridine-2,6-dicarboxylate N-succinyltransferase: dapD (FK497_04840).
